# Cardiolipin Biosynthesis CL(22:5(7Z,10Z,13Z,16Z,19Z)/22:6(4Z,7Z,10Z,13Z,16Z,19Z)/20:4(5Z,8Z,11Z,14Z)/18:4(6Z,9Z,12Z,15Z)) (SMP0287831)

Organism: Homo sapiens
Category: Metabolite Pathway / Metabolic

## Description
Cardiolipin (CL) is an important component of the inner mitochondrial membrane where it constitutes about 20% of the total lipid composition. It is essential for the optimal function of numerous enzymes that are involved in mitochondrial energy metabolism (Wikipedia). Cardiolipin biosynthesis occurs mainly in the mitochondria, but there also exists an alternative synthesis route for CDP-diacylglycerol that takes place in the endoplasmic reticulum. This second route may supplement this pathway. All membrane-localized enzymes are coloured dark green in the image. First, dihydroxyacetone phosphate (or glycerone phosphate) from glycolysis is used by the cytosolic enzyme glycerol-3-phosphate dehydrogenase [NAD(+)] to synthesize sn-glycerol 3-phosphate. Second, the mitochondrial outer membrane enzyme glycerol-3-phosphate acyltransferase esterifies an acyl-group to the sn-1 position of sn-glycerol 3-phosphate to form 1-acyl-sn-glycerol 3-phosphate (lysophosphatidic acid or LPA). Third, the enzyme 1-acyl-sn-glycerol-3-phosphate acyltransferase converts LPA into phosphatidic acid (PA or 1,2-diacyl-sn-glycerol 3-phosphate) by esterifying an acyl-group to the sn-2 position of the glycerol backbone. PA is then transferred to the inner mitochondrial membrane to continue cardiolipin synthesis. Fourth, magnesium-dependent phosphatidate cytidylyltransferase catalyzes the conversion of PA into CDP-diacylglycerol. Fifth, CDP-diacylglycerol--glycerol-3-phosphate 3-phosphatidyltransferase synthesizes phosphatidylglycerophosphate (PGP). Sixth, phosphatidylglycerophosphatase and protein-tyrosine phosphatase dephosphorylates PGP to form phosphatidylglycerol (PG). Last, cardiolipin synthase catalyzes the synthesis of cardiolipin by transferring a phosphatidyl group from a second CDP-diacylglycerol to PG. It requires a divalent metal cation cofactor.

## Reactions among these elements
1. Dihydroxyacetone phosphate + NADH => Glycerol 3-phosphate + NAD; catalyst: Glycerol-3-phosphate dehydrogenase [NAD(+)], cytoplasmic (GPD1)
2. Clupanodonoyl-CoA + Glycerol 3-phosphate => Coenzyme A + LysoPA(22:5(7Z,10Z,13Z,16Z,19Z)/0:0); catalyst: Glycerol-3-phosphate acyltransferase (GPAM)
3. LysoPA(22:5(7Z,10Z,13Z,16Z,19Z)/0:0) + Docosahexaenoyl-CoA => PA(22:5(7Z,10Z,13Z,16Z,19Z)/22:6(4Z,7Z,10Z,13Z,16Z,19Z)) + Coenzyme A; catalyst: 1-Acyl-sn-glycerol-3-phosphate acyltransferase epsilon (AGPAT5)
4. Cytidine triphosphate + PA(22:5(7Z,10Z,13Z,16Z,19Z)/22:6(4Z,7Z,10Z,13Z,16Z,19Z)) => Pyrophosphate + CDP-DG(22:5(7Z,10Z,13Z,16Z,19Z)/22:6(4Z,7Z,10Z,13Z,16Z,19Z)); catalyst: Phosphatidate cytidylyltransferase 2 (CDS2)
5. CDP-DG(22:5(7Z,10Z,13Z,16Z,19Z)/22:6(4Z,7Z,10Z,13Z,16Z,19Z)) + Glycerol 3-phosphate => PGP(22:5(7Z,10Z,13Z,16Z,19Z)/22:6(4Z,7Z,10Z,13Z,16Z,19Z)) + Cytidine monophosphate; catalyst: CDP-diacylglycerol--glycerol-3-phosphate 3-phosphatidyltransferase, mitochondrial (PGS1)

## Proteins
Glycerol-3-phosphate dehydrogenase [NAD(+)], cytoplasmic (GPD1, P21695); 1-Acyl-sn-glycerol-3-phosphate acyltransferase epsilon (AGPAT5, Q9NUQ2); Phosphatidate cytidylyltransferase 2 (CDS2, O95674); CDP-diacylglycerol--glycerol-3-phosphate 3-phosphatidyltransferase, mitochondrial (PGS1, Q32NB8); Phosphatidylglycerophosphatase and protein-tyrosine phosphatase 1 (PTPMT1, Q8WUK0); Cardiolipin synthase (CRLS1, Q9UJA2); Glycerol-3-phosphate acyltransferase

## Genes in the diagram
GPAM

## Metabolites
CDP-DG(22:5(7Z,10Z,13Z,16Z,19Z)/22:6(4Z,7Z,10Z,13Z,16Z,19Z)); Clupanodonoyl-CoA; Coenzyme A; Cytidine monophosphate; Cytidine triphosphate; Dihydroxyacetone phosphate; Docosahexaenoyl-CoA; Glycerol 3-phosphate; Hydrogen Ion; LysoPA(22:5(7Z,10Z,13Z,16Z,19Z)/0:0); NAD; NADH; PA(22:5(7Z,10Z,13Z,16Z,19Z)/22:6(4Z,7Z,10Z,13Z,16Z,19Z)); PG(16:0/16:0); PGP(22:5(7Z,10Z,13Z,16Z,19Z)/22:6(4Z,7Z,10Z,13Z,16Z,19Z)); Phosphate; Pyrophosphate; Water

## References
PMID 16678169, PMID 21173190, PMID 22409430, PMID 16460752, PMID 24549054, PMID 7772607, PMID 14702039, PMID 17974005